# Metabolic pathways - Vreelandella neptunia ATCC BAA-805 (part 6 of 9)
KEGG pathway hnp01100
Organism: Vreelandella neptunia ATCC BAA-805 (Prokaryotes > Bacteria > other Gammaproteobacteria > Vreelandella)
The steps and any description are KEGG's general ones. This genome's genes are matched to them by orthology.

## C1-unit interconversion, prokaryotes (module M00140, partly present)
2. 5,10-Methylenetetrahydrofolate <=> 5,10-Methenyltetrahydrofolate. 5,10-Methylenetetrahydrofolate + NADP+ <=> 5,10-Methenyltetrahydrofolate + NADPH (R01220, EC 1.5.1.5). Catalysed by methylenetetrahydrofolate dehydrogenase (NADP+) / methenyltetrahydrofolate cyclohydrolase: folD (SR894_10565).
3. 5,10-Methenyltetrahydrofolate <=> 10-Formyltetrahydrofolate. 5,10-Methenyltetrahydrofolate + H2O <=> 10-Formyltetrahydrofolate + H+ (R01655, EC 3.5.4.9). Catalysed by methylenetetrahydrofolate dehydrogenase (NADP+) / methenyltetrahydrofolate cyclohydrolase: folD.
4. 10-Formyltetrahydrofolate <=> Tetrahydrofolate. Reaction R00943. No gene is listed for this step.

## C4-dicarboxylic acid cycle, phosphoenolpyruvate carboxykinase type (module M00170, partly present)
1. Phosphoenolpyruvate <=> Oxaloacetate. Reaction R00345 (ppc), as in step 3 of module M00173.
2. Oxaloacetate <=> L-Aspartate. L-Aspartate + 2-Oxoglutarate <=> Oxaloacetate + L-Glutamate (R00355, EC 2.6.1.1). Catalysed by aspartate aminotransferase: SR894_09170.
3. L-Aspartate <=> Oxaloacetate. Reaction R00355 (SR894_09170), as in step 2 of module M00170.
4. Oxaloacetate <=> Phosphoenolpyruvate. ATP + Oxaloacetate <=> ADP + Phosphoenolpyruvate + CO2 (R00341, EC 4.1.1.49). Catalysed by phosphoenolpyruvate carboxykinase (ATP): SR894_06330.

## Denitrification, nitrate => nitrogen (module M00529, partly present)
1. Nitrate <=> Nitrite. Reaction R00798 (SR894_10730, narH, SR894_04375, narI), as in step 1 of module M00530.
2. Nitrite <=> Nitric oxide. Reaction R00783 or R00785. No gene is listed for this step.
3. Nitric oxide <=> Nitrous oxide. 2 Nitric oxide + 2 Ferrocytochrome c + 2 H+ <=> Nitrous oxide + 2 Ferricytochrome c + H2O (R00294, EC 1.7.2.5). Catalysed by nitric oxide reductase subunit C: SR894_10820; nitric oxide reductase subunit B: SR894_10815.
4. Nitrous oxide <=> Nitrogen. Nitrogen + 2 Ferricytochrome c + H2O <=> Nitrous oxide + 2 Ferrocytochrome c + 2 H+ (R02804, EC 1.7.2.4). Catalysed by nitrous-oxide reductase: nosZ (SR894_10845).

## Homoprotocatechuate degradation, homoprotocatechuate => 2-oxohept-3-enedioate (module M00533, partly present)
1. 3,4-Dihydroxyphenylacetate <=> 2-Hydroxy-5-carboxymethylmuconate semialdehyde. 3,4-Dihydroxyphenylacetate + Oxygen <=> 2-Hydroxy-5-carboxymethylmuconate semialdehyde (R03303, EC 1.13.11.15). Catalysed by 3,4-dihydroxyphenylacetate 2,3-dioxygenase: hpaD (SR894_19375).
2. 2-Hydroxy-5-carboxymethylmuconate semialdehyde <=> 5-Carboxymethyl-2-hydroxymuconate. 2-Hydroxy-5-carboxymethylmuconate semialdehyde + NAD+ + H2O <=> 5-Carboxymethyl-2-hydroxymuconate + NADH + H+ (R04418, EC 1.2.1.60). Catalysed by 5-carboxymethyl-2-hydroxymuconic-semialdehyde dehydrogenase: hpaE (SR894_19350).
3. 5-Carboxymethyl-2-hydroxymuconate <=> 5-Carboxy-2-oxohept-3-enedioate (R04379, EC 5.3.3.10). Catalysed by 5-carboxymethyl-2-hydroxymuconate isomerase: SR894_19345.
4. 5-Carboxy-2-oxohept-3-enedioate <=> 2-Hydroxyhepta-2,4-dienedioate. Reaction R04380. No gene is listed for this step.
5. 2-Hydroxyhepta-2,4-dienedioate <=> 2-Oxohept-3-enedioate. Reaction R04134. No gene is listed for this step.

## Isoleucine biosynthesis, pyruvate => 2-oxobutanoate (module M00535, partly present)
1. Pyruvate <=> (R)-2-Methylmalate. Reaction R07399. No gene is listed for this step.
2. (R)-2-Methylmalate <=> 2-Methylmaleate. (R)-2-Methylmalate <=> 2-Methylmaleate + H2O (R03896, EC 4.2.1.35). Catalysed by 3-isopropylmalate/(R)-2-methylmalate dehydratase large subunit: leuC; 3-isopropylmalate/(R)-2-methylmalate dehydratase small subunit: leuD.
3. 2-Methylmaleate <=> D-erythro-3-Methylmalate. 2-Methylmaleate + H2O <=> D-erythro-3-Methylmalate (R03898, EC 4.2.1.35). Catalysed by 3-isopropylmalate/(R)-2-methylmalate dehydratase large subunit: leuC; 3-isopropylmalate/(R)-2-methylmalate dehydratase small subunit: leuD.
4. D-erythro-3-Methylmalate <=> 2-Oxobutanoate. 2-Oxobutanoate + CO2 + NADH + H+ <=> D-erythro-3-Methylmalate + NAD+ (R00994, EC 1.1.1.85). Catalysed by 3-isopropylmalate dehydrogenase: leuB.

## Galacturonate degradation, bacteria, galacturonate => pyruvate + glyceraldehyde-3P (module M00631, partly present)
1. D-Galacturonate <=> D-Tagaturonate (R01983, EC 5.3.1.12). Catalysed by glucuronate isomerase: uxaC.
2. D-Tagaturonate <=> D-Altronate. Reaction R02555. No gene is listed for this step.
3. D-Altronate <=> 2-Dehydro-3-deoxy-D-gluconate. D-Altronate <=> 2-Dehydro-3-deoxy-D-gluconate + H2O (R01540, EC 4.2.1.7). Catalysed by altronate hydrolase: SR894_17655.
4. 2-Dehydro-3-deoxy-D-gluconate <=> 2-Dehydro-3-deoxy-6-phospho-D-gluconate. Reaction R01541. No gene is listed for this step.
5. 2-Dehydro-3-deoxy-6-phospho-D-gluconate <=> Pyruvate + D-Glyceraldehyde 3-phosphate. Reaction R05605 (SR894_11945), as in step 4 of module M00008.

## Cysteine biosynthesis, methionine => cysteine (module M00609, partly present)
1. L-Methionine <=> S-Adenosyl-L-methionine. Reaction R00177 (metK), as in step 1 of module M00034.
2. S-Adenosyl-L-methionine <=> S-Adenosyl-L-homocysteine. Reaction R10404. No gene is listed for this step.
3. S-Adenosyl-L-homocysteine <=> S-Ribosyl-L-homocysteine. S-Adenosyl-L-homocysteine + H2O <=> S-Ribosyl-L-homocysteine + Adenine (R00194, EC 3.2.2.9). Catalysed by adenosylhomocysteine nucleosidase: mtnN.
4. S-Ribosyl-L-homocysteine <=> L-Homocysteine. S-Ribosyl-L-homocysteine <=> (S)-4,5-Dihydroxypentane-2,3-dione + L-Homocysteine (R01291, EC 4.4.1.21). Catalysed by S-ribosylhomocysteine lyase: SR894_15305.
5. L-Homocysteine <=> L-Cystathionine. Reaction R10305. No gene is listed for this step.
6. L-Cystathionine <=> L-Cysteine. Reaction R01001. No gene is listed for this step.

## Dimethylsulfoniopropionate (DMSP) degradation, cleavage pathway, DMSP => acetyl-CoA (module M00991, partly present)
1. S,S-Dimethyl-beta-propiothetin <=> Dimethyl sulfide + 3-Hydroxypropanoate. Reaction R13452. No gene is listed for this step.
2. 3-Hydroxypropanoate <=> 3-Oxopropanoate (R13457). Catalysed by 3-hydroxypropionate dehydrogenase: SR894_14540.
3. 3-Oxopropanoate <=> Acetyl-CoA. 3-Oxopropanoate + CoA + NAD+ <=> Acetyl-CoA + CO2 + NADH + H+ (R00705, EC 1.2.1.18, 1.2.1.27). Catalysed by malonate-semialdehyde dehydrogenase (acetylating) / methylmalonate-semialdehyde dehydrogenase: SR894_14060, SR894_14545, SR894_18290, SR894_18825. Alternatively: 3-Oxopropanoate + CoA + NADP+ <=> Acetyl-CoA + CO2 + NADPH + H+ (R00706, EC 1.2.1.18). Catalysed by malonate-semialdehyde dehydrogenase (acetylating) / methylmalonate-semialdehyde dehydrogenase: SR894_14060, SR894_14545, SR894_18290, SR894_18825.

## Toluene degradation, toluene => benzoate (module M00538, partly present)
1. Toluene <=> Benzyl alcohol. Reaction R02550. No gene is listed for this step.
2. Benzyl alcohol <=> Benzaldehyde. Benzyl alcohol + NAD+ <=> Benzaldehyde + NADH + H+ (R01763, EC 1.1.1.90). Catalysed by aryl-alcohol dehydrogenase: SR894_21700.
3. Benzaldehyde <=> Benzoate. Benzaldehyde + NAD+ + H2O <=> Benzoate + NADH + H+ (R01419, EC 1.2.1.28). Catalysed by benzaldehyde dehydrogenase (NAD): SR894_21640.

## GDP-DDmanHep biosynthesis, sedoheptulose-7P => GDP-DDmanHep (module M01028, partly present)
1. Sedoheptulose 7-phosphate <=> D-glycero-alpha-D-manno-Heptose 7-phosphate (R09769, EC 5.3.1.28). Catalysed by D-sedoheptulose 7-phosphate isomerase: SR894_07450.
2. D-glycero-alpha-D-manno-Heptose 7-phosphate <=> D-glycero-alpha-D-manno-Heptose 1,7-bisphosphate. Reaction R09770. No gene is listed for this step.
3. D-glycero-alpha-D-manno-Heptose 1,7-bisphosphate <=> D-glycero-alpha-D-manno-Heptose 1-phosphate. D-glycero-alpha-D-manno-Heptose 1,7-bisphosphate + H2O <=> D-glycero-alpha-D-manno-Heptose 1-phosphate + Orthophosphate (R09771, EC 3.1.3.83). Catalysed by D-glycero-D-manno-heptose 1,7-bisphosphate phosphatase: gmhB.
4. D-glycero-alpha-D-manno-Heptose 1-phosphate <=> GDP-D-glycero-alpha-D-manno-heptose. Reaction R09772. No gene is listed for this step.

## Lutein biosynthesis, plants, lycopene => lutein (module M01040, partly present)
1. Lycopene <=> delta-Carotene. Reaction R06963. No gene is listed for this step.
2. delta-Carotene <=> alpha-Carotene (R06962, EC 5.5.1.19). Catalysed by lycopene beta-cyclase: crtY.
3. alpha-Carotene <=> Zeinoxanthin. alpha-Carotene + 2 Reduced ferredoxin + H+ + Oxygen <=> Zeinoxanthin + 2 Oxidized ferredoxin + H2O (R07530, EC 1.14.15.24). Catalysed by beta-carotene 3-hydroxylase: SR894_03605.
4. Zeinoxanthin <=> Lutein. Reaction R07531. No gene is listed for this step.

## Dimethylsulfoniopropionate (DMSP) degradation, demethylation pathway, DMSP => methanethiol (module M00990, partly present)
1. S,S-Dimethyl-beta-propiothetin <=> 3-(Methylthio)propanoate. Reaction R10333. No gene is listed for this step.
2. 3-(Methylthio)propanoate <=> 3-(Methylthio)propanoyl-CoA. ATP + 3-(Methylthio)propanoate + CoA <=> AMP + Diphosphate + 3-(Methylthio)propanoyl-CoA (R10820, EC 6.2.1.44). Catalysed by 3-(methylthio)propionyl---CoA ligase: SR894_05060.
3. 3-(Methylthio)propanoyl-CoA <=> 3-(Methylthio)acryloyl-CoA. 3-(Methylthio)propanoyl-CoA + Acceptor <=> 3-(Methylthio)acryloyl-CoA + Reduced acceptor (R11130, EC 1.3.99.41). Catalysed by 3-(methylsulfanyl)propanoyl-CoA dehydrogenase: SR894_05055, SR894_12445.
4. 3-(Methylthio)acryloyl-CoA <=> Methanethiol + Acetaldehyde. Reaction R10936. No gene is listed for this step.

## GDP-Man biosynthesis, Man => GDP-Man (module M01015, partly present)
1. D-Mannose <=> D-Mannose 6-phosphate. Reaction R01326. No gene is listed for this step.
2. D-Mannose 6-phosphate <=> D-Mannose 1-phosphate (R01818, EC 5.4.2.8). Catalysed by phosphomannomutase / phosphoglucomutase: SR894_01960.
3. D-Mannose 1-phosphate <=> GDP-mannose. GTP + D-Mannose 1-phosphate <=> Diphosphate + GDP-mannose (R00885, EC 2.7.7.13). Catalysed by mannose-1-phosphate guanylyltransferase: SR894_05020.

## Further reactions
  3-Oxopropanoate <=> 3-Hydroxypropanoate. 3-Hydroxypropanoate + NADP+ <=> 3-Oxopropanoate + NADPH + H+ (R09289, EC 1.1.1.-). Catalysed by 3-hydroxypropanoate dehydrogenase: SR894_10070.
  3-Hydroxypropionyl-CoA <=> Propenoyl-CoA. 3-Hydroxypropionyl-CoA <=> Propenoyl-CoA + H2O (R03045, EC 4.2.1.17). Catalysed by 3-hydroxyacyl-CoA dehydrogenase / enoyl-CoA hydratase / 3-hydroxybutyryl-CoA epimerase / enoyl-CoA isomerase: fadB.
  3-Oxo-OPC8-CoA <=> OPC6-CoA. OPC6-CoA + Acetyl-CoA <=> CoA + 3-Oxo-OPC8-CoA (R07891, EC 2.3.1.16). Catalysed by acetyl-CoA acyltransferase: fadA.
  3-Oxo-OPC6-CoA <=> OPC4-CoA. OPC4-CoA + Acetyl-CoA <=> CoA + 3-Oxo-OPC6-CoA (R07895, EC 2.3.1.16). Catalysed by acetyl-CoA acyltransferase: fadA.
  3-Oxo-OPC4-CoA <=> (+)-7-Isojasmonic acid CoA. (+)-7-Isojasmonic acid CoA + Acetyl-CoA <=> CoA + 3-Oxo-OPC4-CoA (R07899, EC 2.3.1.16). Catalysed by acetyl-CoA acyltransferase: fadA.
  Acetoacetyl-CoA <=> (R)-3-Hydroxybutanoyl-CoA. (R)-3-Hydroxybutanoyl-CoA + NADP+ <=> Acetoacetyl-CoA + NADPH + H+ (R01977, EC 1.1.1.36). Catalysed by acetoacetyl-CoA reductase: phbB (SR894_01720).
  2-Oxoglutarate <=> L-Glutamate. L-Glutamate + NADP+ + H2O <=> 2-Oxoglutarate + Ammonia + NADPH + H+ (R00248, EC 1.4.1.13, 1.4.1.4). Catalysed by glutamate dehydrogenase (NADP+): gdhA (SR894_19445); glutamate synthase (NADPH) large chain: gltB (SR894_03040); glutamate synthase (NADPH) small chain: SR894_03045.
  trans-Anhydromevalonate 5-phosphate <=> Isopentenyl phosphate. trans-Anhydromevalonate 5-phosphate <=> Isopentenyl phosphate + CO2 (R12895, EC 4.1.1.126). Catalysed by flavin prenyltransferase: SR894_11380.
  (5S,6S)-6-Amino-5-hydroxycyclohexa-1,3-diene-1-carboxylate <=> (1R,6S)-6-Amino-5-oxocyclohex-2-ene-1-carboxylate (R09707, EC 5.3.3.17). Catalysed by trans-2,3-dihydro-3-hydroxyanthranilate isomerase: SR894_18225.
  L-Lysine <=> D-Lysine (R00460, EC 5.1.1.10). Catalysed by amino-acid racemase: SR894_05110.
  D-Lysine <=> 6-Amino-2-oxohexanoate (R13034). Catalysed by D-lysine oxidase: SR894_10535.
  L-2-Aminoadipate <=> 2-Oxoadipate. L-2-Aminoadipate + 2-Oxoglutarate <=> 2-Oxoadipate + L-Glutamate (R01939, EC 2.6.1.39). Catalysed by 2-aminoadipate transaminase: SR894_19780.
  2-Oxoadipate <=> (R)-2-Hydroxyglutarate. 2-Oxoadipate + Oxygen <=> (R)-2-Hydroxyglutarate + CO2 (R13011, EC 1.13.11.93). Catalysed by 2-oxoadipate dioxygenase/decarboxylase: SR894_19770, SR894_21950.
  (R)-2-Hydroxyglutarate <=> 2-Oxoglutarate (R13036, EC 1.1.-.-). Catalysed by (R)-2-hydroxyglutarate dehydrogenase: SR894_12810, SR894_19775.
  2-Phosphoglycolate <=> Glycolate. 2-Phosphoglycolate + H2O <=> Glycolate + Orthophosphate (R01334, EC 3.1.3.18). Catalysed by phosphoglycolate phosphatase: SR894_07645, SR894_12845.
  Glycolate + Oxygen <=> Glyoxylate + Hydrogen peroxide (R00475, EC 1.1.3.15). Catalysed by glycolate dehydrogenase FAD-linked subunit: glcD (SR894_15820); glycolate dehydrogenase FAD-binding subunit: glcE (SR894_15825); glycolate dehydrogenase iron-sulfur subunit: glcF (SR894_15830).
  UDP-glucose <=> UDP-glucuronate. UDP-glucose + H2O + 2 NAD+ <=> UDP-glucuronate + 2 NADH + 2 H+ (R00286, EC 1.1.1.22). Catalysed by UDPglucose 6-dehydrogenase: SR894_10375, SR894_17440.
  beta-D-Glucuronoside <=> D-Glucuronate. H2O + beta-D-Glucuronoside <=> D-Glucuronate + Alcohol (R01478, EC 3.2.1.31). Catalysed by beta-glucuronidase: SR894_04200.
  D-Xylulose <=> D-Xylulose 5-phosphate. ATP + D-Xylulose <=> ADP + D-Xylulose 5-phosphate (R01639, EC 2.7.1.17). Catalysed by xylulokinase: xylB (SR894_05245).
  (GlcA)2 (GlcNAc)1 (S)1 <=> (GlcA)1 (GlcNAc)1 (S)1. G13040 + H2O <=> G09660 + D-Glucuronate (R07818, EC 3.2.1.31). Catalysed by beta-glucuronidase: SR894_04200.
  Coproporphyrin III <=> Fe-coproporphyrin III. Fe-coproporphyrin III + 2 H+ <=> Coproporphyrin III + Fe2+ (R11329, EC 4.99.1.9). Catalysed by protoporphyrin/coproporphyrin ferrochelatase: hemH.
  Pyruvate <=> L-Alanine. L-Alanine + 2-Oxoglutarate <=> Pyruvate + L-Glutamate (R00258, EC 2.6.1.2). Catalysed by alanine-synthesizing transaminase: SR894_05695.
  N-Acetyl-L-citrulline <=> L-Citrulline. N-Acetyl-L-citrulline + H2O <=> Acetate + L-Citrulline (R09107, EC 3.5.1.16). Catalysed by acetylornithine deacetylase: argE.
  Anthraniloyl-CoA <=> 2-Methylquinolin-4-ol. Anthraniloyl-CoA + 2 Malonyl-CoA <=> 2-Methylquinolin-4-ol + 3 CO2 + 3 CoA (R12049, EC 2.3.1.-). Catalysed by acyl carrier protein: acpP (SR894_07685).
  Indoleglycerol phosphate <=> Indole. Indoleglycerol phosphate <=> Indole + D-Glyceraldehyde 3-phosphate (R02340, EC 4.2.1.20). Catalysed by tryptophan synthase alpha chain: trpA; tryptophan synthase beta chain: trpB.
  Acetate <=> Acetyl-CoA. ATP + Acetate + CoA <=> AMP + Diphosphate + Acetyl-CoA (R00235, EC 6.2.1.1). Catalysed by acetyl-CoA synthetase: SR894_12455, acs (SR894_15965).
  5,10-Methylenetetrahydrofolate <=> 5-Methyltetrahydrofolate. 5-Methyltetrahydrofolate + NAD+ <=> 5,10-Methylenetetrahydrofolate + NADH + H+ (R07168, EC 1.5.1.54). Catalysed by methylenetetrahydrofolate reductase (NADH): metF (SR894_22845).
  L-4-Hydroxyphenylglycine + L-Arginine + L-Serine <=> Nocardicin G. 5 ATP + 3 L-4-Hydroxyphenylglycine + L-Arginine + L-Serine + H2O <=> 5 AMP + 5 Diphosphate + Nocardicin G + L-4-Hydroxyphenylglycyl-L-arginine (R10880). Catalysed by MbtH protein: SR894_04085.
  Thiamin monophosphate <=> Thiamine. Thiamin monophosphate + H2O <=> Thiamine + Orthophosphate (R02135, EC 3.1.3.100). Catalysed by ribosome biogenesis GTPase / thiamine phosphate phosphatase: rsgA (SR894_07105).
  2-trans,6-trans-Farnesal <=> Farnesoic acid. 2-trans,6-trans-Farnesal + NAD+ + H2O <=> Farnesoic acid + NADH + H+ (R08146, EC 1.2.1.3). Catalysed by aldehyde dehydrogenase (NAD+): SR894_18590, SR894_22095.
  L-Threonine <=> 2-Oxobutanoate. L-Threonine <=> 2-Oxobutanoate + Ammonia (R00996, EC 4.3.1.19). Catalysed by threonine dehydratase: ilvA.
  L-Serine <=> O-Acetyl-L-serine. L-Serine + Acetyl-CoA <=> O-Acetyl-L-serine + CoA (R00586, EC 2.3.1.30). Catalysed by serine O-acetyltransferase: cysE (SR894_02710), epsC (SR894_22085).
  Ammonia <=> L-Glutamine. ATP + L-Glutamate + Ammonia <=> ADP + Orthophosphate + L-Glutamine (R00253, EC 6.3.1.2). Catalysed by glutamine synthetase: glnA (SR894_00835).
  (2R)-3-Sulfolactate <=> 3-Sulfopyruvate. (2R)-3-Sulfolactate + NAD+ <=> 3-Sulfopyruvate + NADH + H+ (R07136, EC 1.1.1.37). Catalysed by malate dehydrogenase: SR894_06490.
  Acetoacetate <=> (R)-3-Hydroxybutanoate. (R)-3-Hydroxybutanoate + NAD+ <=> Acetoacetate + NADH + H+ (R01361, EC 1.1.1.30). Catalysed by 3-hydroxybutyrate dehydrogenase: SR894_10600.
  3-Aminopropanal <=> beta-Alanine. 3-Aminopropanal + NAD+ + H2O <=> beta-Alanine + NADH + H+ (R00904, EC 1.2.1.3). Catalysed by aldehyde dehydrogenase (NAD+): SR894_18590, SR894_22095.
  8-Amino-7-(carboxyamino)nonanoate <=> Dethiobiotin. 8-Amino-7-(carboxyamino)nonanoate + ATP <=> Dethiobiotin + ADP + Orthophosphate (R12934, EC 6.3.3.3). Catalysed by dethiobiotin synthetase: bioD.
  CDP-4-dehydro-6-deoxy-D-glucose <=> CDP-4-dehydro-3,6-dideoxy-D-glucose. CDP-4-dehydro-3,6-dideoxy-D-glucose + NAD+ + H2O <=> CDP-4-dehydro-6-deoxy-D-glucose + NADH + H+ (R03391, EC 1.17.1.1). Catalysed by CDP-4-dehydro-6-deoxyglucose reductase, E3: SR894_02165.
  CDP-4-dehydro-6-deoxy-D-glucose <=> CDP-4-dehydro-3,6-dideoxy-D-glucose. CDP-4-dehydro-3,6-dideoxy-D-glucose + NADP+ + H2O <=> CDP-4-dehydro-6-deoxy-D-glucose + NADPH + H+ (R03392, EC 1.17.1.1). Catalysed by CDP-4-dehydro-6-deoxyglucose reductase, E3: SR894_02165.
  S-Adenosyl-L-methionine <=> S-Adenosyl-L-homocysteine. S-Adenosyl-L-methionine + DNA cytosine <=> S-Adenosyl-L-homocysteine + 5-Methylcytosine in DNA (R04858, EC 2.1.1.37). Catalysed by DNA (cytosine-5)-methyltransferase 1: SR894_01400, SR894_08540.
  1D-myo-Inositol 3-phosphate <=> myo-Inositol. 1D-myo-Inositol 3-phosphate + H2O <=> myo-Inositol + Orthophosphate (R01187, EC 3.1.3.25). Catalysed by myo-inositol-1(or 4)-monophosphatase: SR894_02720, SR894_04070, SR894_10970.
  N4-Acetylaminobutanal <=> 4-Acetamidobutanoate. N4-Acetylaminobutanal + NAD+ + H2O <=> 4-Acetamidobutanoate + NADH + H+ (R05050, EC 1.2.1.3). Catalysed by aldehyde dehydrogenase (NAD+): SR894_18590, SR894_22095.
  (S)-Malate <=> Pyruvate + CO2. (S)-Malate + NADP+ <=> Pyruvate + CO2 + NADPH + H+ (R00216, EC 1.1.1.40). Catalysed by malate dehydrogenase (oxaloacetate-decarboxylating)(NADP+): SR894_16130.
  Sulfate <=> Adenylyl sulfate. ATP + Sulfate <=> Diphosphate + Adenylyl sulfate (R00529, EC 2.7.7.4). Catalysed by sulfate adenylyltransferase subunit 1: cysN (SR894_06925); sulfate adenylyltransferase subunit 2: cysD (SR894_06920).
  3'-Phosphoadenylyl sulfate <=> Sulfite. Thioredoxin + 3'-Phosphoadenylyl sulfate <=> Thioredoxin disulfide + Sulfite + Adenosine 3',5'-bisphosphate (R02021, EC 1.8.4.8). Catalysed by phosphoadenosine phosphosulfate reductase: SR894_12760.
  Sulfite <=> Hydrogen sulfide. Hydrogen sulfide + 3 NADP+ + 3 H2O <=> Sulfite + 3 NADPH + 3 H+ (R00858, EC 1.8.1.2). Catalysed by sulfite reductase (NADPH) hemoprotein beta-component: SR894_10255.
  D-Galactose <=> alpha-D-Galactose (R10619, EC 5.1.3.3). Catalysed by aldose 1-epimerase: SR894_17575.
  1-Acyl-sn-glycerol 3-phosphate <=> Phosphatidate. Phosphatidate + CoA <=> 1-Acyl-sn-glycerol 3-phosphate + Acyl-CoA (R02241, EC 2.3.1.51). Catalysed by 1-acyl-sn-glycerol-3-phosphate acyltransferase: SR894_00365, SR894_01765.
  (S)-1-Pyrroline-5-carboxylate <=> L-Proline. L-Proline + NAD+ <=> (S)-1-Pyrroline-5-carboxylate + NADH + H+ (R01248, EC 1.5.1.2). Catalysed by pyrroline-5-carboxylate reductase: proC.
  Canthaxanthin <=> Phoenicoxanthin. Canthaxanthin + 2 Reduced ferredoxin + H+ + Oxygen <=> Phoenicoxanthin + 2 Oxidized ferredoxin + H2O (R07568, EC 1.14.15.24). Catalysed by beta-carotene 3-hydroxylase: SR894_03605.
  Phoenicoxanthin <=> Astaxanthin. Phoenicoxanthin + 2 Reduced ferredoxin + H+ + Oxygen <=> Astaxanthin + 2 Oxidized ferredoxin + H2O (R07572, EC 1.14.15.24). Catalysed by beta-carotene 3-hydroxylase: SR894_03605.
  Prephenate <=> 3-(4-Hydroxyphenyl)pyruvate. Prephenate + NAD+ <=> 3-(4-Hydroxyphenyl)pyruvate + CO2 + NADH + H+ (R01728, EC 1.3.1.12). Catalysed by cyclohexadieny/prephenate dehydrogenase / 3-phosphoshikimate 1-carboxyvinyltransferase: SR894_11040.
  L-Arogenate <=> L-Tyrosine. L-Arogenate + NAD+ <=> L-Tyrosine + CO2 + NADH + H+ (R00732, EC 1.3.1.43). Catalysed by cyclohexadieny/prephenate dehydrogenase / 3-phosphoshikimate 1-carboxyvinyltransferase: SR894_11040.
  L-Ornithine <=> D-Ornithine (R00672, EC 5.1.1.10). Catalysed by amino-acid racemase: SR894_05110.
  L-Arogenate <=> L-Phenylalanine. L-Arogenate <=> L-Phenylalanine + H2O + CO2 (R00691, EC 4.2.1.51). Catalysed by chorismate mutase / prephenate dehydratase: pheA.
  Nitrite <=> Ammonia. Ammonia + 3 NADP+ + 2 H2O <=> Nitrite + 3 NADPH + 3 H+ (R00789, EC 1.7.1.4). Catalysed by nitrite reductase [NAD(P)H] large subunit: SR894_04370.
  D-Glucose 1-phosphate <=> D-Glucose 6-phosphate (R08639, EC 5.4.2.2). Catalysed by phosphoglucomutase: pgm; phosphomannomutase / phosphoglucomutase: SR894_01960.
  Thiosulfate <=> Tetrathionate. 2 Thiosulfate + 2 Ferricytochrome c <=> Tetrathionate + 2 Ferrocytochrome c (R00029, EC 1.8.2.2). Catalysed by thiosulfate dehydrogenase: SR894_06230.
  Hexadecanoic acid <=> Palmitoyl-CoA. ATP + Hexadecanoic acid + CoA <=> AMP + Palmitoyl-CoA + Diphosphate (R01280, EC 6.2.1.3). Catalysed by long-chain-fatty-acid---CoA ligase: SR894_09805, SR894_12565.
  D-Ribose 5-phosphate <=> 5-Phospho-alpha-D-ribose 1-diphosphate. ATP + D-Ribose 5-phosphate <=> AMP + 5-Phospho-alpha-D-ribose 1-diphosphate (R01049, EC 2.7.6.1). Catalysed by ribose-phosphate pyrophosphokinase: SR894_13860.
  2-Oxoadipate <=> Glutaryl-CoA. 2-Oxoadipate + CoA + NAD+ <=> Glutaryl-CoA + CO2 + NADH + H+ (R01933, EC 1.2.1.-). Catalysed by dihydrolipoyl dehydrogenase: lpdA; 2-oxoglutarate dehydrogenase E2 component (dihydrolipoamide succinyltransferase): odhB.
  3-Dehydroshikimate <=> 3,4-Dihydroxybenzoate. 3-Dehydroshikimate <=> 3,4-Dihydroxybenzoate + H2O (R01627, EC 4.2.1.118). Catalysed by 3-dehydroshikimate dehydratase: SR894_21845, SR894_21910.
  Malonyl-[acyl-carrier protein] + Hexadecanoyl-[acp] <=> 3-Oxostearoyl-[acp]. Hexadecanoyl-[acp] + Malonyl-[acyl-carrier protein] <=> 3-Oxostearoyl-[acp] + Acyl-carrier protein + CO2 (R07762, EC 2.3.1.179, 2.3.1.41). Catalysed by 3-oxoacyl-[acyl-carrier-protein] synthase I: fabB; 3-oxoacyl-[acyl-carrier-protein] synthase II: fabF.
  3-Oxostearoyl-[acp] <=> (3R)-3-Hydroxyoctadecanoyl-[acyl-carrier protein]. 3-Oxostearoyl-[acp] + NADPH + H+ <=> (3R)-3-Hydroxyoctadecanoyl-[acyl-carrier protein] + NADP+ (R07763, EC 1.1.1.100). Catalysed by 3-oxoacyl-[acyl-carrier protein] reductase: fabG, SR894_08510, SR894_17695, SR894_22210.
  (3R)-3-Hydroxyoctadecanoyl-[acyl-carrier protein] <=> (2E)-Octadecenoyl-[acp]. (3R)-3-Hydroxyoctadecanoyl-[acyl-carrier protein] <=> (2E)-Octadecenoyl-[acp] + H2O (R07764, EC 2.3.1.-, 4.2.1.-). Catalysed by 3-hydroxyacyl-[acyl-carrier-protein] dehydratase: fabZ.
  Retinol <=> Retinal. Retinol + NAD+ <=> Retinal + NADH + H+ (R02124, EC 1.1.1.1). Catalysed by alcohol dehydrogenase: SR894_22195; S-(hydroxymethyl)glutathione dehydrogenase / alcohol dehydrogenase: SR894_14990; alcohol dehydrogenase, propanol-preferring: SR894_22195, adhP (SR894_15500).
  Links beta-Carotene and Zeaxanthin. beta-Carotene + 4 Reduced ferredoxin + 2 H+ + 2 Oxygen <=> Zeaxanthin + 4 Oxidized ferredoxin + 2 H2O (R09747, EC 1.14.15.24). Catalysed by beta-carotene 3-hydroxylase: SR894_03605.
  CoA <=> Acyl-carrier protein. CoA + Apo-[acyl-carrier protein] <=> Adenosine 3',5'-bisphosphate + Acyl-carrier protein (R01625, EC 2.7.8.7, 2.7.8.-). Catalysed by holo-[acyl-carrier protein] synthase: acpS (SR894_07890); 4'-phosphopantetheinyl transferase: SR894_04095.
  Acyl-carrier protein <=> Pantetheine 4'-phosphate. Acyl-carrier protein + H2O <=> Pantetheine 4'-phosphate + Apo-[acyl-carrier protein] (R01623, EC 3.1.4.14). Catalysed by acyl carrier protein phosphodiesterase: SR894_12610.
  Pantetheine 4'-phosphate <=> Dephospho-CoA. Dephospho-CoA + H2O <=> Pantetheine 4'-phosphate + AMP (R03036, EC 3.6.1.9). Catalysed by nucleoside triphosphate diphosphatase: mazG (SR894_07915).
  Acetyl-CoA <=> Malonyl-CoA. Malonyl-CoA <=> Acetyl-CoA + CO2 (R00233, EC 4.1.1.9). Catalysed by malonyl-CoA decarboxylase: SR894_17915.
  Acetoacetyl-CoA <=> (S)-3-Hydroxybutanoyl-CoA. (S)-3-Hydroxybutanoyl-CoA + NADP+ <=> Acetoacetyl-CoA + NADPH + H+ (R01976, EC 1.1.1.157). Catalysed by 3-hydroxybutyryl-CoA dehydrogenase: SR894_05065, SR894_09795.
  (S)-3-Hydroxybutanoyl-CoA <=> (R)-3-Hydroxybutanoyl-CoA (R03276, EC 5.1.2.3). Catalysed by 3-hydroxyacyl-CoA dehydrogenase / enoyl-CoA hydratase / 3-hydroxybutyryl-CoA epimerase / enoyl-CoA isomerase: fadB.
  (R)-3-Hydroxybutanoyl-CoA <=> Poly-beta-hydroxybutyrate. n (R)-3-Hydroxybutanoyl-CoA <=> Poly-beta-hydroxybutyrate + n CoA (R04254, EC 2.3.1.304). Catalysed by poly[(R)-3-hydroxyalkanoate] polymerase subunit PhaC: phaC (SR894_13005).
  Crotonoyl-CoA <=> Butanoyl-CoA. Butanoyl-CoA + NAD+ <=> Crotonoyl-CoA + NADH + H+ (R01171, EC 1.3.1.44). Catalysed by enoyl-[acyl-carrier protein] reductase / trans-2-enoyl-CoA reductase (NAD+): fabV.
  3-Oxopropanoate <=> beta-Alanine. L-Alanine + 3-Oxopropanoate <=> Pyruvate + beta-Alanine (R00907, EC 2.6.1.18). Catalysed by beta-alanine--pyruvate transaminase: SR894_18295.
  3-Oxopropanoate <=> beta-Alanine. beta-Alanine + 2-Oxoglutarate <=> 3-Oxopropanoate + L-Glutamate (R00908, EC 2.6.1.19, 2.6.1.55). Catalysed by 4-aminobutyrate aminotransferase / (S)-3-amino-2-methylpropionate transaminase / 5-aminovalerate transaminase: gabT; taurine---2-oxoglutarate transaminase: SR894_18560.
  Propanoyl-CoA <=> Propanoyl phosphate. Propanoyl-CoA + Orthophosphate <=> Propanoyl phosphate + CoA (R00921, EC 2.3.1.8). Catalysed by phosphate acetyltransferase: pta.
  Methylmalonate <=> (R)-Methylmalonyl-CoA. Methylmalonate + CoA + ATP <=> (R)-Methylmalonyl-CoA + AMP + Diphosphate (R03383, EC 6.2.1.-). Catalysed by malonyl-CoA/methylmalonyl-CoA synthetase: SR894_17920.
  Propanoyl-CoA <=> 2-Methylacetoacetyl-CoA. Propanoyl-CoA + Acetyl-CoA <=> CoA + 2-Methylacetoacetyl-CoA (R00927, EC 2.3.1.16). Catalysed by acetyl-CoA acyltransferase: fadA.
  Propanoyl-CoA <=> Enzyme N6-(S-propyldihydrolipoyl)lysine. Propanoyl-CoA + Enzyme N6-(dihydrolipoyl)lysine <=> CoA + Enzyme N6-(S-propyldihydrolipoyl)lysine (R10998, EC 2.3.1.168). Catalysed by 2-oxoisovalerate dehydrogenase E2 component (dihydrolipoyl transacylase): SR894_09755.
  2-Chloro-3-oxoadipate <=> 2,5-Dichloro-4-oxohex-2-enedioate. 2,5-Dichloro-4-oxohex-2-enedioate + 2 NADH + 2 H+ <=> 2-Chloro-3-oxoadipate + Hydrochloric acid + 2 NAD+ (R06848, EC 1.3.1.32). Catalysed by maleylacetate reductase: SR894_10050.
  L-Glutamate <=> L-Glutamine. L-Glutamine + H2O <=> L-Glutamate + Ammonia (R00256, EC 3.5.1.2, 6.3.5.5). Catalysed by glutaminase: SR894_11530; carbamoyl-phosphate synthase large subunit: carB; carbamoyl-phosphate synthase small subunit: carA.
  2-Oxoglutaramate <=> 2-Oxoglutarate. 2-Oxoglutaramate + H2O <=> 2-Oxoglutarate + Ammonia (R00269, EC 3.5.1.3). Catalysed by omega-amidase: SR894_09880.
  L-Glutamate <=> D-Glutamate (R00260, EC 5.1.1.3). Catalysed by glutamate racemase: SR894_05640.
  2-Oxoglutarate <=> L-Glutamate. 2 L-Glutamate + NADP+ <=> L-Glutamine + 2-Oxoglutarate + NADPH + H+ (R00114, EC 1.4.1.13). Catalysed by glutamate synthase (NADPH) large chain: gltB; glutamate synthase (NADPH) small chain: SR894_03045.
  L-Glutamate <=> (S)-1-Pyrroline-5-carboxylate. (S)-1-Pyrroline-5-carboxylate + NAD+ + 2 H2O <=> L-Glutamate + NADH + H+ (R00707, EC 1.2.1.88). Catalysed by RHH-type transcriptional regulator, proline utilization regulon repressor / proline dehydrogenase / delta 1-pyrroline-5-carboxylate dehydrogenase: putA.
  2-Oxoglutarate <=> L-Glutamate. L-Glutamate + NAD+ + H2O <=> 2-Oxoglutarate + Ammonia + NADH + H+ (R00243, EC 1.4.1.2). Catalysed by glutamate dehydrogenase: SR894_05650.
  (4R)-4-Hydroxy-2-oxoglutarate <=> L-erythro-4-Hydroxyglutamate. L-erythro-4-Hydroxyglutamate + 2-Oxoglutarate <=> (4R)-4-Hydroxy-2-oxoglutarate + L-Glutamate (R05052, EC 2.6.1.1). Catalysed by aspartate aminotransferase: SR894_09170.
  L-erythro-4-Hydroxyglutamate <=> L-1-Pyrroline-3-hydroxy-5-carboxylate. L-1-Pyrroline-3-hydroxy-5-carboxylate + NAD+ + 2 H2O <=> L-erythro-4-Hydroxyglutamate + NADH + H+ (R04444, EC 1.2.1.88). Catalysed by RHH-type transcriptional regulator, proline utilization regulon repressor / proline dehydrogenase / delta 1-pyrroline-5-carboxylate dehydrogenase: putA.
  L-erythro-4-Hydroxyglutamate <=> L-1-Pyrroline-3-hydroxy-5-carboxylate. L-1-Pyrroline-3-hydroxy-5-carboxylate + NADP+ + 2 H2O <=> L-erythro-4-Hydroxyglutamate + NADPH + H+ (R04445, EC 1.2.1.88). Catalysed by RHH-type transcriptional regulator, proline utilization regulon repressor / proline dehydrogenase / delta 1-pyrroline-5-carboxylate dehydrogenase: putA.
  L-erythro-4-Hydroxyglutamate <=> L-4-Hydroxyglutamate semialdehyde. L-erythro-4-Hydroxyglutamate + NADH + H+ <=> L-4-Hydroxyglutamate semialdehyde + NAD+ + H2O (R05051, EC 1.2.1.88). Catalysed by RHH-type transcriptional regulator, proline utilization regulon repressor / proline dehydrogenase / delta 1-pyrroline-5-carboxylate dehydrogenase: putA.
  Glyoxylate <=> Glycolate. Glycolate + Acceptor <=> Glyoxylate + Reduced acceptor (R00476, EC 1.1.99.14). Catalysed by glycolate dehydrogenase FAD-linked subunit: glcD; glycolate dehydrogenase FAD-binding subunit: glcE; glycolate dehydrogenase iron-sulfur subunit: glcF.
  Glycolaldehyde <=> Glycolate. Glycolaldehyde + NAD+ + H2O <=> Glycolate + NADH + H+ (R01333, EC 1.2.1.21). Catalysed by lactaldehyde dehydrogenase / glycolaldehyde dehydrogenase: aldA (SR894_04435).
  Pyridoxine <=> Pyridoxine phosphate. Pyridoxine + Orthophosphate <=> Pyridoxine phosphate + H2O (R01911, EC 3.1.3.74). Catalysed by sugar-phosphatase / pyridoxal phosphatase: SR894_05425.
  Hydroxypyruvate <=> 2-Hydroxy-3-oxopropanoate (R01394, EC 5.3.1.22). Catalysed by hydroxypyruvate isomerase: SR894_15620, SR894_18845.
  Glycine <=> L-Threonine. L-Threonine <=> Glycine + Acetaldehyde (R00751, EC 4.1.2.48). Catalysed by threonine aldolase: ltaE (SR894_04220), SR894_13325.
  Acetate <=> Acetyl adenylate. ATP + Acetate <=> Diphosphate + Acetyl adenylate (R00316, EC 6.2.1.1). Catalysed by acetyl-CoA synthetase: SR894_12455, acs.
  Acetyl adenylate <=> Acetyl-CoA. Acetyl adenylate + CoA <=> AMP + Acetyl-CoA (R00236, EC 6.2.1.1). Catalysed by acetyl-CoA synthetase: SR894_12455, acs.
  Acetaldehyde <=> Acetate. Acetaldehyde + NAD+ + H2O <=> Acetate + NADH + H+ (R00710, EC 1.2.1.3). Catalysed by aldehyde dehydrogenase (NAD+): SR894_18590, SR894_22095.
  Acetaldehyde <=> Acetate. Acetaldehyde + NADP+ + H2O <=> Acetate + NADPH + H+ (R00711, EC 1.2.1.-). Catalysed by aldehyde dehydrogenase: SR894_15505.
  (S)-Lactate <=> Lactoyl-CoA. Lactoyl-CoA + Propanoate <=> (S)-Lactate + Propanoyl-CoA (R01449, EC 2.8.3.1). Catalysed by propionate CoA-transferase: SR894_13555.
  Methylglyoxal <=> Pyruvate. Methylglyoxal + NAD+ + H2O <=> Pyruvate + NADH + H+ (R00203, EC 1.2.1.22). Catalysed by lactaldehyde dehydrogenase / glycolaldehyde dehydrogenase: aldA.
  Acetyl phosphate <=> Acetate. Acetyl phosphate + H2O <=> Acetate + Orthophosphate (R00317, EC 3.6.1.7). Catalysed by acylphosphatase: SR894_10465.
  Pyruvate <=> Acetyl-CoA. Pyruvate + CoA + NAD+ <=> Acetyl-CoA + CO2 + NADH + H+ (R00209, EC 1.2.1.104). Catalysed by pyruvate dehydrogenase E1 component: aceE (SR894_16005); dihydrolipoyl dehydrogenase: lpdA; pyruvate dehydrogenase E2 component (dihydrolipoyllysine-residue acetyltransferase): aceF (SR894_16000).
  Pyruvate <=> (R)-Lactate. (R)-Lactate + NAD+ <=> Pyruvate + NADH + H+ (R00704, EC 1.1.1.28). Catalysed by D-lactate dehydrogenase: SR894_21280.
  Pyruvate <=> L-Cysteine. L-Cysteine + H2O <=> Hydrogen sulfide + Pyruvate + Ammonia (R00782, EC 4.4.1.13). Catalysed by cysteine-S-conjugate beta-lyase: SR894_01695.
  L-Cystine <=> Thiocysteine. L-Cystine + H2O <=> Pyruvate + Ammonia + Thiocysteine (R02408, EC 4.4.1.13). Catalysed by cysteine-S-conjugate beta-lyase: SR894_01695.
